thiamine salvage IV (yeast) in an organism or community that the file does not name
Subsystem of GCA_002222615.2 (dienerlab/2026_strain_course), a genome-scale metabolic model of an organism or community that the file does not name. It holds 5 reactions and 5 genes.

reaction | equation | compartment | EC | gene rule | PMID
ATP:4-amino-5-hydroxymethyl-2-methylpyrimidine 5-phosphotransferase | ATP + Toxopyrimidine => H+ + ADP + 4-Amino-5-phosphomethyl-2-methylpyrimidine | cytosol | 2.7.1.49 | CP022412_2_2619 | -
ATP:4-amino-2-methyl-5-phosphomethylpyrimidine phosphotransferase | H+ + ATP + 4-Amino-5-phosphomethyl-2-methylpyrimidine <=> ADP + 4-Amino-2-methyl-5-diphosphomethylpyrimidine | cytosol | 2.7.4.7 | CP022412_2_2619 | -
2-methyl-4-amino-5-hydroxymethylpyrimidine-diphosphate:4-methyl-5-(2-phosphoethyl)-thiazole 2-methyl-4-aminopyridine-5-methenyltransferase | 4-Methyl-5--2-phosphoethyl-thiazole + 4-Amino-2-methyl-5-diphosphomethylpyrimidine => PPi + Thiamine phosphate | cytosol | 2.5.1.3 | CP022412_2_2422 | -
thiamin monophosphate phosphohydrolase | H2O + Thiamine phosphate => Phosphate + Thiamin | cytosol | 3.1.3.2, 3.1.3.1 | CP022412_2_1593 or CP022412_2_3405 or CP022412_2_372 | -
thiamine-phosphate diphosphorylase | H+ + 4-Amino-2-methyl-5-diphosphomethylpyrimidine + 2-(2-Carboxy-4-methylthiazol-5-yl)ethyl phosphate => CO2 + PPi + Thiamine phosphate | cytosol | 2.5.1.3 | CP022412_2_2422 | -

Genes: CP022412_2_1593, CP022412_2_3405, CP022412_2_372, CP022412_2_2422, CP022412_2_2619